Alanine and aspartate metabolism in Escherichia coli KTE123
Subsystem of AGORA2 Escherichia coli KTE123, a genome-scale metabolic model of Escherichia coli KTE123, version 2.01. It holds 12 reactions and 16 genes.

1. Alanine Racemase, EC 5.1.1.1
   L-alanine <-> D-alanine  (cytosol)
   Genes: 1182712.3.1720.peg or 1182712.3.3459.peg

2. D-alanine--D-alanine ligase (EC 6.3.2.4)
   2 D-alanine + ATP -> ADP + D-Alanyl-D-alanine + H+ + phosphate  (cytosol)

3. D-Amino acid dehydrogenase, EC 1.4.99.1
   D-alanine + FAD + H2O -> FADH2 + Ammonium + Pyruvate  (cytosol)
   Genes: A1YA_RS07675 or WP_001266907.1

4. N-Acetyl-L-Aspartate Amidohydrolase, EC 3.5.1.15
   N-acetyl-L-aspartate(2-) + H2O -> Acetate + L-aspartate  (cytosol)
   Genes: A1YA_RS05090

5. Argininosuccinate Synthase, EC 6.3.4.5
   L-aspartate + ATP + L-citrulline -> AMP + N(omega)-(L-Arginino)succinate + H+ + Diphosphate  (cytosol)
   Genes: 1182712.3.771_23.peg

6. Argininosuccinate Lyase, EC 4.3.2.1
   N(omega)-(L-Arginino)succinate <-> L-arginine + Fumarate  (cytosol)
   Genes: 1182712.3.1619_26.peg or 1182712.3.3420_25.peg

7. Asparagine Synthase (Glutamine-Hydrolysing), EC 6.3.5.4
   L-aspartate + ATP + L-glutamine + H2O -> AMP + L-asparagine + L-glutamate + H+ + Diphosphate  (cytosol)
   Genes: 1182712.3.2945_11.peg

8. L Aspartate ammonia ligase ADP forming
   L-aspartate + ATP + Ammonium <-> ADP + L-asparagine + H+ + phosphate  (cytosol)
   Genes: A1YA_RS21215

9. L-Asparagine Amidohydrolase / Cyanoamino Acid Metabolism / Nitrogen Metabolism Ec:3.5.1.1 Ec:3.5.1.38
   L-asparagine + H2O -> L-aspartate + Ammonium  (cytosol)
   Genes: 1182712.3.4020_16.peg or 1182712.3.520_15.peg

10. asparagine synthetase, EC 6.3.1.1
   L-aspartate + ATP + Ammonium -> AMP + L-asparagine + H+ + Diphosphate  (cytosol)
   Genes: 1182712.3.1387.peg

11. L-aspartase, EC 4.3.1.1
   L-aspartate -> Fumarate + Ammonium  (cytosol)
   Genes: A1YA_RS14820 or WP_000069437.1

12. Aspartate Transaminase, EC 2.6.1.1
   2-Oxoglutarate + L-aspartate <-> L-glutamate + Oxaloacetate  (cytosol)
   Genes: 1182712.3.3225.peg

Genes: 1182712.3.1720.peg, 1182712.3.3459.peg, 1182712.3.1619_26.peg, 1182712.3.3420_25.peg, 1182712.3.771_23.peg, 1182712.3.2945_11.peg, 1182712.3.1387.peg, A1YA_RS21215, A1YA_RS14820, WP_000069437.1, 1182712.3.3225.peg, A1YA_RS07675, WP_001266907.1, A1YA_RS05090, 1182712.3.4020_16.peg, 1182712.3.520_15.peg